blankName (SysBioChalmers/Yarrowia_Multifactor): Thiamine metabolism
Organism: Yarrowia lipolytica CLIB122
9 reactions and 4 genes.

reaction | equation | compartment | EC | gene rule | PMID
thiamin phosphatase | H2O [extracellular] + TMP [extracellular] + 1.27921 prot_Q6CCS5 [cytoplasm] -> phosphate [extracellular] + thiamine [extracellular] | several | - | YALI0C06930g | -
thiamine diphosphokinase | ATP + thiamine + 60.6614 prot_Q6C536 -> H+_p+1 + AMP + TDP | cytoplasm | - | YALI0E21351g | -
thiamine-phosphate diphosphorylase | H+_p+1 + 4-methyl-5-(2-phosphonooxyethyl)thiazole + 4-amino-2-methyl-5-diphosphomethylpyrimidine + 6.48128 prot_Q6CBT9 -> diphosphate + TMP | cytoplasm | - | YALI0C15554g | -
thiamin phosphatase | H2O + TMP + 0.826397 prot_standard -> phosphate + thiamine | cytoplasm | - | - | -
thiaminase | H2O + thiamine + 0.826397 prot_standard -> H+_p+1 + 5-(2-hydroxyethyl)-4-methylthiazole + 4-amino-5-hydroxymethyl-2-methylpyrimidine | cytoplasm | - | - | -
hydroxyethylthiazole kinase | ATP + 5-(2-hydroxyethyl)-4-methylthiazole + 18.3467 prot_Q6CBT9 -> H+_p+1 + ADP + 4-methyl-5-(2-phosphonooxyethyl)thiazole | cytoplasm | - | YALI0C15554g | -
hydroxymethylpyrimidine kinase (ATP) | ATP + 4-amino-5-hydroxymethyl-2-methylpyrimidine + 0.289075 prot_Q6C731 -> H+_p+1 + ADP + 4-amino-2-methyl-5-phosphomethylpyrimidine | cytoplasm | - | YALI0E04224g | -
phosphomethylpyrimidine kinase | ATP + 4-amino-2-methyl-5-phosphomethylpyrimidine + 1.47865 prot_Q6C731 -> ADP + 4-amino-2-methyl-5-diphosphomethylpyrimidine | cytoplasm | - | YALI0E04224g | -
thiamine-diphosphate kinase | ATP + TDP + 113.498 prot_Q6C536 -> ADP + TTP | cytoplasm | - | YALI0E21351g | -